# Ubiquinone and other terpenoid-quinone biosynthesis - Haemophilus influenzae PittGG (nontypeable)
KEGG pathway hiq00130
Organism: Haemophilus influenzae PittGG (nontypeable) (Prokaryotes > Bacteria > other Gammaproteobacteria > Haemophilus)
Derived from the reference map by orthology, which does not show that the pathway is active here.
Only part of this genome's gene assignments is listed here.
Class: Metabolism > Metabolism of cofactors and vitamins

Ubiquinone (UQ), also called coenzyme Q, and plastoquinone (PQ) are electron carriers in oxidative phosphorylation and photosynthesis, respectively. The quinoid nucleus of ubiquinone is derived from the shikimate pathway; 4-hydroxybenzoate is directly formed from chorismate in bacteria, while it can be formed from either chorismate or tyrosine in yeast. The following biosynthesis of terpenoid moiety involves reactions of prenylation, decarboxylation, and three hydroxylations alternating with three methylations. The order of these reactions are somewhat different between bacteria and yeast. Phylloquinone (vitamin K1), menaquinone (vitamin K2), and tocopherol (vitamin E) are fat-soluble vitamins. Phylloquinone is a compound present in all photosynthetic plants serving as a cofactor for photosystem I-mediated electron transport. Menaquinone is an obligatory component of the electron-transfer pathway in bacteria.

Menaquinone biosynthesis, chorismate (+ polyprenyl-PP) => menaquinol (module M00116, partly present)
1. Chorismate <=> Isochorismate (R01717, EC 5.4.4.2). Catalysed by menaquinone-specific isochorismate synthase: CGSHiGG_04215.
2. Isochorismate => 2-Succinyl-5-enolpyruvyl-6-hydroxy-3-cyclohexene-1-carboxylate. Isochorismate + 2-Oxoglutarate <=> 2-Succinyl-5-enolpyruvyl-6-hydroxy-3-cyclohexene-1-carboxylate + CO2 (R08165, EC 2.2.1.9). Catalysed by 2-succinyl-5-enolpyruvyl-6-hydroxy-3-cyclohexene-1-carboxylate synthase: CGSHiGG_04210.
3. 2-Succinyl-5-enolpyruvyl-6-hydroxy-3-cyclohexene-1-carboxylate => (1R,6R)-6-Hydroxy-2-succinylcyclohexa-2,4-diene-1-carboxylate. 2-Succinyl-5-enolpyruvyl-6-hydroxy-3-cyclohexene-1-carboxylate <=> (1R,6R)-6-Hydroxy-2-succinylcyclohexa-2,4-diene-1-carboxylate + Pyruvate (R08166, EC 4.2.99.20). Catalysed by 2-succinyl-6-hydroxy-2,4-cyclohexadiene-1-carboxylate synthase: CGSHiGG_04205.
4. (1R,6R)-6-Hydroxy-2-succinylcyclohexa-2,4-diene-1-carboxylate => 2-Succinylbenzoate. 2-Succinylbenzoate + H2O <=> (1R,6R)-6-Hydroxy-2-succinylcyclohexa-2,4-diene-1-carboxylate (R04031, EC 4.2.1.113). Catalysed by o-succinylbenzoate synthase: CGSHiGG_08425.
5. 2-Succinylbenzoate => 2-Succinylbenzoyl-CoA. ATP + 2-Succinylbenzoate + CoA <=> AMP + Diphosphate + 2-Succinylbenzoyl-CoA (R04030, EC 6.2.1.26). Catalysed by o-succinylbenzoate---CoA ligase: CGSHiGG_03580.
6. 2-Succinylbenzoyl-CoA <=> 1,4-Dihydroxy-2-naphthoyl-CoA. 2-Succinylbenzoyl-CoA <=> 1,4-Dihydroxy-2-naphthoyl-CoA + H2O (R07263, EC 4.1.3.36). Catalysed by naphthoate synthase: CGSHiGG_08420.
7. 1,4-Dihydroxy-2-naphthoyl-CoA => 1,4-Dihydroxy-2-naphthoate. 1,4-Dihydroxy-2-naphthoyl-CoA + H2O <=> 1,4-Dihydroxy-2-naphthoate + CoA (R07262, EC 3.1.2.28). Catalysed by 1,4-dihydroxy-2-naphthoyl-CoA hydrolase: CGSHiGG_09495.
8. 1,4-Dihydroxy-2-naphthoate + all-trans-Polyprenyl diphosphate => Demethylmenaquinol. all-trans-Polyprenyl diphosphate + 1,4-Dihydroxy-2-naphthoate <=> Demethylmenaquinol + Diphosphate + CO2 (R10757, EC 2.5.1.74). Catalysed by 1,4-dihydroxy-2-naphthoate polyprenyltransferase: CGSHiGG_05805.
9. Demethylmenaquinol => Menaquinol. Reaction R09736.

Further reactions
- Phylloquinone => Phylloquinol. Phylloquinone + NADH + H+ <=> Phylloquinol + NAD+ (R03816, EC 1.6.5.2). Catalysed by NAD(P)H dehydrogenase (quinone): CGSHiGG_00235.
- Menaquinone => Menaquinol. Menaquinone + H+ + NADH <=> Menaquinol + NAD+ (R02964, EC 1.6.5.2). Catalysed by NAD(P)H dehydrogenase (quinone): CGSHiGG_00235.
